One subsystem of Path2Models BMID000000141061, a genome-scale metabolic model of Chlamydia trachomatis serovar A (strain HAR-13 / ATCC VR-571B): 5 reactions and 3 genes.
The model assigns no subsystems; reactions are grouped by the KEGG pathway of their KEGG reaction, so a group may be only a fragment of its pathway. Arrows are two-way because the pipeline did not curate directions.

1. Hydrogen selenide:NADP+ oxidoreductase, EC 1.8.1.2, 1.8.1.9
   2 H(+) + 3 H2O + 3 NADP(+) + hydrogen selenide <=> 5 H(+) + selenous acid + 3 NADPH  (intracellular)
   Genes: CTA_0105

2. Selenomethionine:tRNAMet ligase (AMP-forming), EC 6.1.1.10
   diphosphate(3-) + AMP + Sem-tRNA(Met) <=> L-selenomethionine + ATP + tRNA(Met)  (intracellular)
   Genes: CTA_0034

3. L-selenocysteine selenide-lyase (L-alanine-forming), EC 4.4.1.16
   H(+) + L-alanine zwitterion + an oxidized electron acceptor + hydrogen selenide <=> AH2 + L-selenocysteine zwitterion  (intracellular)
   Genes: CTA_0748

4. Se-methyl-L-selenocysteine methaneselenol-lyase (deaminating; pyruvate-forming), EC 4.4.1.16
   H2O + Se-methyl-L-selenocysteine zwitterion <=> NH4(+) + pyruvate + methylselenol  (intracellular)
   Genes: CTA_0748

5. methaneselenol:NADP+ oxidoreductase, EC 1.8.1.9
   2 H2O + 2 NADP(+) + methylselenol <=> 2 H(+) + Methylselenic acid + 2 NADPH  (intracellular)
   Genes: CTA_0105

Genes: CTA_0105, CTA_0034, CTA_0748

Subsystem: Selenocompound metabolism